One subsystem of AGORA2 Myroides odoratimimus CCUG 12901, a genome-scale metabolic model of Myroides odoratimimus CCUG 12901, version 2.01: 11 reactions and 10 genes.
Reactions are grouped by the subsystem they have in other AGORA2 strains.

reaction | equation | compartment | EC | gene rule | PMID
Deoxyribokinase | ATP + 2-deoxy-D-ribose => 2-deoxy-D-ribose 5-phosphate(2-) + ADP + H+ | cytoplasm | 2.7.1.15 | HMPREF9714_RS17855 | -
2-Deoxy-D-ribose-5-phosphate acetaldehyde-lyase | 2-deoxy-D-ribose 5-phosphate(2-) <=> Acetaldehyde + Glyceraldehyde 3-phosphate | cytoplasm | 4.1.2.4 | HMPREF9714_RS03270 | -
Transaldolase | Glyceraldehyde 3-phosphate + Sedoheptulose 7-phosphate <=> D-Erythrose 4-phosphate + D-Fructose 6-phosphate | cytoplasm | 2.2.1.2 | HMPREF9714_RS09040 | -
Sedoheptulose 1,7-bisphosphate D-glyceraldehyde-3-phosphate-lyase | Sedoheptulose 1,7-bisphosphate <=> Dihydroxyacetone phosphate + D-Erythrose 4-phosphate | cytoplasm | 4.1.2.13 | HMPREF9714_RS03700 | -
Transketolase | D-Erythrose 4-phosphate + D-xylulose 5-phosphate(2-) <=> D-Fructose 6-phosphate + Glyceraldehyde 3-phosphate | cytoplasm | 2.2.1.1 | HMPREF9714_RS14295 or HMPREF9714_RS14300 | -
Transketolase | alpha-D-Ribose 5-phosphate + D-xylulose 5-phosphate(2-) <=> Glyceraldehyde 3-phosphate + Sedoheptulose 7-phosphate | cytoplasm | 2.2.1.1 | HMPREF9714_RS14295 or HMPREF9714_RS14300 | -
ATPSedoheptulose 7-phosphate 1-phosphotransferase | ATP + Sedoheptulose 7-phosphate => ADP + H+ + Sedoheptulose 1,7-bisphosphate | cytoplasm | 2.7.1.11 | HMPREF9714_RS07440 | -
Ribokinase | ATP + D-ribose => ADP + H+ + alpha-D-Ribose 5-phosphate | cytoplasm | 2.7.1.15 | HMPREF9714_RS17855 | -
Phosphoribosylpyrophosphate Synthetase | ATP + alpha-D-Ribose 5-phosphate <=> AMP + H+ + 5-Phospho-alpha-D-ribose 1-diphosphate | cytoplasm | 2.7.6.1 | HMPREF9714_RS18050 | -
Ribose-5-Phosphate Isomerase | alpha-D-Ribose 5-phosphate <=> D-ribulose 5-phosphate(2-) | cytoplasm | 5.3.1.6 | HMPREF9714_RS00415 | -
Ribulose 5-Phosphate 3-Epimerase | D-ribulose 5-phosphate(2-) <=> D-xylulose 5-phosphate(2-) | cytoplasm | 5.1.3.1 | HMPREF9714_RS16425 | -

Genes: HMPREF9714_RS17855, HMPREF9714_RS03270, HMPREF9714_RS03700, HMPREF9714_RS07440, HMPREF9714_RS18050, HMPREF9714_RS16425, HMPREF9714_RS00415, HMPREF9714_RS09040, HMPREF9714_RS14295, HMPREF9714_RS14300

Subsystem: Pentose phosphate pathway